C_reinhardtii_iCre1355_auto (ankueken/network_reduction_by_balanced_complexes): Oxidative Phosphorylation
Organism: an organism or community that the file does not name
6 reactions.
The model file names no subsystems; reactions are grouped by the subsystem or pathway that their identifiers have in BiGG, VMH, KEGG or MetaCyc, so a group may be only a fragment of its pathway.

- H2O + Diphosphate → 2 Phosphate in the chloroplast. Inorganic diphosphatase (EC 3.6.1.1), no gene assigned.
- H2O + Diphosphate → 2 Phosphate in the mitochondrion. Inorganic pyrophosphatase (EC 3.6.1.1), no gene assigned.
- 5 H+ [mitochondrion] + NADH [mitochondrion] + Ubiquinone-8 [mitochondrion] → 4 H+ [mitochondrial intermembrane space] + NAD+ [mitochondrion] + Ubiquinol-8 [mitochondrion]. NADH:ubiquinone oxidoreductase Complex I, no gene assigned.
- 2 Ferrocytochrome c C42H53FeN8O6S2 + Hydrogen peroxide → 2 Ferricytochrome c C42H52FeN8O6S2 + 2 H2O in the mitochondrion. Cytochrome c peroxidase  mitochondrial, no gene assigned.
- 2 Ferricytochrome c C42H52FeN8O6S2 [mitochondrion] + 2 H+ [mitochondrion] + Ubiquinol-8 [mitochondrion] → 2 Ferrocytochrome c C42H53FeN8O6S2 [mitochondrion] + 4 H+ [mitochondrial intermembrane space] + Ubiquinone-8 [mitochondrion]. Ubiquinol-cytochrome c oxidoreductase Complex III, no gene assigned.
- 4 Ferrocytochrome c C42H53FeN8O6S2 [mitochondrion] + 8 H+ [mitochondrion] + O2 [mitochondrion] → 4 Ferricytochrome c C42H52FeN8O6S2 [mitochondrion] + 4 H+ [mitochondrial intermembrane space] + 2 H2O [mitochondrion]. Cytochrome c oxidase Complex IV, no gene assigned.